Polyketide sugar unit biosynthesis in Methylobacterium radiotolerans (strain ATCC 27329 / DSM 1819 / JCM 2831)
Subsystem of Path2Models BMID000000140767, a genome-scale metabolic model of Methylobacterium radiotolerans (strain ATCC 27329 / DSM 1819 / JCM 2831). It holds 4 reactions and 11 genes.
The model assigns no subsystems; reactions are grouped by the KEGG pathway of their KEGG reaction, so a group may be only a fragment of its pathway. Arrows are two-way because the pipeline did not curate directions.

1. dTDP-6-deoxy-L-talose:NADP+ 4-oxidoreductase (MNXR19172_i), EC 1.1.1.133, 1.1.1.134
   H(+) + dTDP-4-dehydro-6-deoxy-L-mannose(2-) + NADPH <=> NADP(+) + dTDP-6-deoxy-beta-L-mannose  (intracellular)
   Genes: rfbD or MetaCyc_GJB5_2401_MONOMER

2. dTDP-4-dehydro-6-deoxy-D-glucose 3,5-epimerase (MNXR20325_i), EC 5.1.3.13
   dTDP-4-dehydro-6-deoxy-L-mannose(2-) <=> dTDP-4-dehydro-6-deoxy-alpha-D-glucose  (intracellular)
   Genes: MRAD2831_RS38225 or rfbC or MetaCyc_GJB5_2403_MONOMER

3. dTDPglucose 4,6-hydro-lyase (MNXR5009_i), EC 4.2.1.46
   H2O + dTDP-4-dehydro-6-deoxy-alpha-D-glucose <=> dTDP-alpha-D-glucose  (intracellular)
   Genes: MRAD2831_RS38485 or rfbB or MRAD2831_RS60535 or MetaCyc_GJB5_2402_MONOMER

4. dTTP:alpha-D-glucose-1-phosphate thymidylyltransferase (MNXR31449_i), EC 2.7.7.24, 2.7.7.33
   H(+) + diphosphate(3-) + dTDP-alpha-D-glucose <=> H(+) + dTTP(3-) + alpha-D-glucose 1-phosphate(2-)  (intracellular)
   Genes: rfbA or MetaCyc_GJB5_2400_MONOMER